SRR9205993.asm1 (Gibbons-Lab/2021_microbiome_course_data): Redox Metabolism
Organism: an organism or community that the file does not name
3 reactions and 3 genes.
The model file names no subsystems; reactions are grouped by the subsystem or pathway that their identifiers have in BiGG, VMH, KEGG or MetaCyc, so a group may be only a fragment of its pathway.

reaction | equation | compartment | EC | gene rule | PMID
CYTBD2 | 2 H+ [cytosol] + Menaquinol 8 [cytosol] + 0.5 O2 [cytosol] → H2O [cytosol] + 2 H+ [extracellular space] + Menaquinone 8 [cytosol] | several | - | k141_37_29 and k141_37_30 | -
CMCBTFL | Carboxymycobactin T (R=8 carbon, final carbon is carboxyl group) [cytosol] + Iron (Fe3+) [extracellular space] → Iron(III) chelated carboxymycobactin T (R=8 carbon, final carbon is carboxyl group) [cytosol] | several | - | k141_33_173 | -
CMCBTFU | Iron(III) chelated carboxymycobactin T (R=8 carbon, final carbon is carboxyl group) → Carboxymycobactin T (R=8 carbon, final carbon is carboxyl group) + Iron (Fe3+) + H+ | cytosol | - | k141_33_173 | -